Path2Models BMID000000142393: Tetracycline biosynthesis
Organism: Actinoplanes sp. (strain ATCC 31044 / CBS 674.73 / SE50/110)
2 reactions and 3 genes.
The model assigns no subsystems; reactions are grouped by the KEGG pathway of their KEGG reaction, so a group may be only a fragment of its pathway. Arrows are two-way because the pipeline did not curate directions.

- 2 H2O + FAD + 4-Dedimethylamine-4-oxo-anhydro-7-Cl-tetracycline <=> H(+) + FADH2 + dioxygen + Cl(-) + 4-Dedimethylamino-4-oxo-anhydrotetracycline in the intracellular. 4-keto-anhydrotetracycline:FADH2 oxidoreductase (7-halogenating) (EC 1.14.14.-), encoded by ACPL_6150.
- H(+) + malonyl-CoA(5-) + ADP + phosphate <=> acetyl-CoA(4-) + ATP + bicarbonate in the intracellular. Acetyl-CoA:carbon-dioxide ligase (ADP-forming) (EC 6.4.1.2), encoded by ACPL_144 or ACPL_7727.